Transport, periplasmatic in Escherichia coli EC1866 (part 1 of 6)
Subsystem of AGORA2 Escherichia coli EC1866, a genome-scale metabolic model of Escherichia coli EC1866, version 2.01. It holds 1140 reactions.

reaction | equation | compartment | EC | gene rule | PMID
15DAPtex: 1,5-Diaminopentane diffusion extracellular to periplasm | 1,5-Diaminopentane [extracellular space] ⇌ 1,5-Diaminopentane [periplasm] | several | - | - | -
CADVtpp: Lysine/Cadaverine antiporter, periplasmatic | 1,5-Diaminopentane [cytosol] + proton [periplasm] + L-lysine [periplasm] ⇌ 1,5-Diaminopentane [periplasm] + proton [cytosol] + L-lysine [cytosol] | several | - | - | -
LYSt2rpp: L-lysine reversible transport via proton symport, periplasmatic | proton [periplasm] + L-lysine [periplasm] ⇌ proton [cytosol] + L-lysine [cytosol] | several | - | - | -
LYSt3pp: L-lysine transport out via proton antiport (cytoplasm to extracellular), periplasmatic | proton [periplasm] + L-lysine [cytosol] → proton [cytosol] + L-lysine [periplasm] | several | - | - | -
LYS_Ltex: L-lysine diffusion extracellular to periplasm | L-lysine [extracellular space] ⇌ L-lysine [periplasm] | several | - | - | -
15DAPtpp: 1,5-Diaminopentane (cadaverine) export, periplasmatic | 1,5-Diaminopentane [cytosol] → 1,5-Diaminopentane [periplasm] | several | - | - | -
1HIBUPGLU_Stex: 1-hydroxy S-ibuprofen-glucuronide diffusion extracellular to periplasm | 1-hydroxy S-ibuprofen-glucuronide [extracellular space] ⇌ 1-hydroxy S-ibuprofen-glucuronide [periplasm] | several | - | - | -
1HIBUPGLU_St2pp: Glucuronate transport in via proton symport (in),1-hydroxy S-ibuprofen-glucuronide, periplasmatic | 1-hydroxy S-ibuprofen-glucuronide [periplasm] + proton [periplasm] → 1-hydroxy S-ibuprofen-glucuronide [cytosol] + proton [cytosol] | several | - | - | -
1HIBUP_Stepp: beta-glucuronidase reaction product export,1-hydroxy S-ibuprofen, periplasmatic | 1-hydroxy S-ibuprofen [cytosol] → 1-hydroxy S-ibuprofen [periplasm] | several | - | - | -
1HIBUP_Stex: 1-hydroxy S-ibuprofen diffusion extracellular to periplasm | 1-hydroxy S-ibuprofen [extracellular space] ⇌ 1-hydroxy S-ibuprofen [periplasm] | several | - | - | -
1HMDGLUCtex: 1-OH-midazolam-glucuronide diffusion extracellular to periplasm | 1-OH-midazolam-glucuronide [extracellular space] ⇌ 1-OH-midazolam-glucuronide [periplasm] | several | - | - | -
1HMDGLUCt2pp: Glucuronate transport in via proton symport 1-OH-midazolam-glucuronide, periplasmatic | 1-OH-midazolam-glucuronide [periplasm] + proton [periplasm] → 1-OH-midazolam-glucuronide [cytosol] + proton [cytosol] | several | - | - | -
1OHMDZtepp: beta-glucuronidase reaction product export 1-OH-midazolam, periplasmatic | 1-OH-midazolam [cytosol] → 1-OH-midazolam [periplasm] | several | - | - | -
1OHMDZtex: 1-OH-midazolam diffusion extracellular to periplasm | 1-OH-midazolam [extracellular space] ⇌ 1-OH-midazolam [periplasm] | several | - | - | -
2DDGLCNtex: 2-Dehydro-3-deoxy-D-gluconate diffusion extracellular to periplasm | 2-Dehydro-3-deoxy-D-gluconate [extracellular space] ⇌ 2-Dehydro-3-deoxy-D-gluconate [periplasm] | several | - | - | -
DDGLCNt2rpp: 2-dehydro-3-deoxy-D-gluconate transport via proton symport, reversible, periplasmatic | 2-Dehydro-3-deoxy-D-gluconate [periplasm] + proton [periplasm] ⇌ 2-Dehydro-3-deoxy-D-gluconate [cytosol] + proton [cytosol] | several | - | - | -
2DMMQ8tex: 2-Demethylmenaquinone 8 diffusion extracellular to periplasm | 2-Demethylmenaquinone 8 [extracellular space] ⇌ 2-Demethylmenaquinone 8 [periplasm] | several | - | - | -
2DMMQ8abcpp: 2-Demethylmenaquinone 8 uptake via ABC transporter, periplasmatic | 2-Demethylmenaquinone 8 [periplasm] + ATP [cytosol] + Water [cytosol] → 2-Demethylmenaquinone 8 [cytosol] + ADP [cytosol] + proton [cytosol] + hydrogenphosphate [cytosol] | several | - | - | -
2HATVACIDGLUCtex: 2-hydroxy-atorvastatin-acyl-glucuronide diffusion extracellular to periplasm | 2-hydroxy-atorvastatin-acyl-glucuronide [extracellular space] ⇌ 2-hydroxy-atorvastatin-acyl-glucuronide [periplasm] | several | - | - | -
2HATVACIDGLUCt2pp: Glucuronate transport in via proton symport 2-hydroxy-atorvastatin-acyl-glucuronide, periplasmatic | 2-hydroxy-atorvastatin-acyl-glucuronide [periplasm] + proton [periplasm] → 2-hydroxy-atorvastatin-acyl-glucuronide [cytosol] + proton [cytosol] | several | - | - | -
2HATVACIDtepp: beta-glucuronidase reaction product export 2-hydroxy-atorvastatin-acid / ortho-hydroxy-atorvastatin acid, periplasmatic | 2-hydroxy-atorvastatin-acid / ortho-hydroxy-atorvastatin acid [cytosol] → 2-hydroxy-atorvastatin-acid / ortho-hydroxy-atorvastatin acid [periplasm] | several | - | - | -
2HATVACIDtex: 2-hydroxy-atorvastatin-acid / ortho-hydroxy-atorvastatin acid diffusion extracellular to periplasm | 2-hydroxy-atorvastatin-acid / ortho-hydroxy-atorvastatin acid [extracellular space] ⇌ 2-hydroxy-atorvastatin-acid / ortho-hydroxy-atorvastatin acid [periplasm] | several | - | - | -
2HATVLACGLUCtex: 2-hydroxy-atorvastatin-lactone-glucuronide diffusion extracellular to periplasm | 2-hydroxy-atorvastatin-lactone-glucuronide [extracellular space] ⇌ 2-hydroxy-atorvastatin-lactone-glucuronide [periplasm] | several | - | - | -
2HATVLACGLUCt2pp: Glucuronate transport in via proton symport 2-hydroxy-atorvastatin-lactone-glucuronide, periplasmatic | 2-hydroxy-atorvastatin-lactone-glucuronide [periplasm] + proton [periplasm] → 2-hydroxy-atorvastatin-lactone-glucuronide [cytosol] + proton [cytosol] | several | - | - | -
2HATVLACtepp: beta-glucuronidase reaction product export 2-hydroxy-atorvastatin-lactone / ortho-hydroxy-atorvastatin lactone, periplasmatic | 2-hydroxy-atorvastatin-lactone / ortho-hydroxy-atorvastatin lactone [cytosol] → 2-hydroxy-atorvastatin-lactone / ortho-hydroxy-atorvastatin lactone [periplasm] | several | - | - | -
2HATVLACtex: 2-hydroxy-atorvastatin-lactone / ortho-hydroxy-atorvastatin lactone diffusion extracellular to periplasm | 2-hydroxy-atorvastatin-lactone / ortho-hydroxy-atorvastatin lactone [extracellular space] ⇌ 2-hydroxy-atorvastatin-lactone / ortho-hydroxy-atorvastatin lactone [periplasm] | several | - | - | -
2HIBUPGLU_Stex: 2-hydroxy S-ibuprofen-glucuronide diffusion extracellular to periplasm | 2-hydroxy S-ibuprofen-glucuronide [extracellular space] ⇌ 2-hydroxy S-ibuprofen-glucuronide [periplasm] | several | - | - | -
2HIBUPGLU_St2pp: Glucuronate transport in via proton symport (in),2-hydroxy S-ibuprofen-glucuronide, periplasmatic | 2-hydroxy S-ibuprofen-glucuronide [periplasm] + proton [periplasm] → 2-hydroxy S-ibuprofen-glucuronide [cytosol] + proton [cytosol] | several | - | - | -
2HIBUP_Stepp: beta-glucuronidase reaction product export,2-hydroxy-S-ibuprofen, periplasmatic | 2-hydroxy-S-ibuprofen [cytosol] → 2-hydroxy-S-ibuprofen [periplasm] | several | - | - | -
2HIBUP_Stex: 2-hydroxy-S-ibuprofen diffusion extracellular to periplasm | 2-hydroxy-S-ibuprofen [extracellular space] ⇌ 2-hydroxy-S-ibuprofen [periplasm] | several | - | - | -
2OBUTtex: 2-Oxobutanoate diffusion extracellular to periplasm | 2-Oxobutanoate [extracellular space] ⇌ 2-Oxobutanoate [periplasm] | several | - | - | -
2OBUTt2rpp: 2-Oxobutanoate transport via proton symport, reversible, periplasmatic | 2-Oxobutanoate [periplasm] + proton [periplasm] ⇌ 2-Oxobutanoate [cytosol] + proton [cytosol] | several | - | - | -
2OH_CBZ_GLCtex: 2-Hydroxy Carbamazepine Glucuronide diffusion extracellular to periplasm | 2-Hydroxy Carbamazepine Glucuronide [extracellular space] ⇌ 2-Hydroxy Carbamazepine Glucuronide [periplasm] | several | - | - | -
2OH_CBZ_GLCt2pp: Glucuronate transport in via proton symport 2-Hydroxy Carbamazepine Glucuronide, periplasmatic | 2-Hydroxy Carbamazepine Glucuronide [periplasm] + proton [periplasm] → 2-Hydroxy Carbamazepine Glucuronide [cytosol] + proton [cytosol] | several | - | - | -
2OH_CBZtepp: beta-glucuronidase reaction product export 2-Hydroxycarbamazepine, periplasmatic | 2-Hydroxycarbamazepine [cytosol] → 2-Hydroxycarbamazepine [periplasm] | several | - | - | -
2OH_CBZtex: 2-Hydroxycarbamazepine diffusion extracellular to periplasm | 2-Hydroxycarbamazepine [extracellular space] ⇌ 2-Hydroxycarbamazepine [periplasm] | several | - | - | -
2OH_MTZ_GLCtex: 2-Hydroxymetronidazole Glucuronide diffusion extracellular to periplasm | 2-Hydroxymetronidazole Glucuronide [extracellular space] ⇌ 2-Hydroxymetronidazole Glucuronide [periplasm] | several | - | - | -
2OH_MTZ_GLCt2pp: Glucuronate transport in via proton symport 2-Hydroxymetronidazole Glucuronide, periplasmatic | 2-Hydroxymetronidazole Glucuronide [periplasm] + proton [periplasm] → 2-Hydroxymetronidazole Glucuronide [cytosol] + proton [cytosol] | several | - | - | -
2OH_MTZtepp: beta-glucuronidase reaction product export 2-Hydroxymetronidazole, periplasmatic | 2-Hydroxymetronidazole [cytosol] → 2-Hydroxymetronidazole [periplasm] | several | - | - | -
2OH_MTZtex: 2-Hydroxymetronidazole diffusion extracellular to periplasm | 2-Hydroxymetronidazole [extracellular space] ⇌ 2-Hydroxymetronidazole [periplasm] | several | - | - | -
34DHPHEtex: L-dopa diffusion extracellular to periplasm | L-dopa [extracellular space] ⇌ L-dopa [periplasm] | several | - | - | -
DOPA34DHPHEtpp: L-Dopa/Dopamine antiport, periplasmatic | L-dopa [periplasm] + Dopamine [cytosol] ⇌ L-dopa [cytosol] + Dopamine [periplasm] | several | - | - | -
DOPAtex: Dopamine diffusion extracellular to periplasm | Dopamine [extracellular space] ⇌ Dopamine [periplasm] | several | - | - | -
3HIBUPGLU_Stex: 3-hydroxy S-ibuprofen-glucuronide diffusion extracellular to periplasm | 3-hydroxy S-ibuprofen-glucuronide [extracellular space] ⇌ 3-hydroxy S-ibuprofen-glucuronide [periplasm] | several | - | - | -
3HIBUPGLU_St2pp: Glucuronate transport in via proton symport (in),3-hydroxy S-ibuprofen-glucuronide, periplasmatic | 3-hydroxy S-ibuprofen-glucuronide [periplasm] + proton [periplasm] → 3-hydroxy S-ibuprofen-glucuronide [cytosol] + proton [cytosol] | several | - | - | -
3HIBUP_Stepp: beta-glucuronidase reaction product export,3-hydroxy S-ibuprofen, periplasmatic | 3-hydroxy S-ibuprofen [cytosol] → 3-hydroxy S-ibuprofen [periplasm] | several | - | - | -
3HIBUP_Stex: 3-hydroxy S-ibuprofen diffusion extracellular to periplasm | 3-hydroxy S-ibuprofen [extracellular space] ⇌ 3-hydroxy S-ibuprofen [periplasm] | several | - | - | -
3MEACMPtepp: beta-glucuronidase reaction product export 3-methoxy-acetaminophen, periplasmatic | 3-methoxy-acetaminophen [cytosol] → 3-methoxy-acetaminophen [periplasm] | several | - | - | -
3MEACMPtex: 3-methoxy-acetaminophen diffusion extracellular to periplasm | 3-methoxy-acetaminophen [extracellular space] ⇌ 3-methoxy-acetaminophen [periplasm] | several | - | - | -
3OH_CBZ_GLCtex: 3-Hydroxy Carbamazepine Glucuronide diffusion extracellular to periplasm | 3-Hydroxy Carbamazepine Glucuronide [extracellular space] ⇌ 3-Hydroxy Carbamazepine Glucuronide [periplasm] | several | - | - | -
3OH_CBZ_GLCt2pp: Glucuronate transport in via proton symport 3-Hydroxy Carbamazepine Glucuronide, periplasmatic | 3-Hydroxy Carbamazepine Glucuronide [periplasm] + proton [periplasm] → 3-Hydroxy Carbamazepine Glucuronide [cytosol] + proton [cytosol] | several | - | - | -
3OH_CBZtepp: beta-glucuronidase reaction product export 3-Hydroxycarbamazepine, periplasmatic | 3-Hydroxycarbamazepine [cytosol] → 3-Hydroxycarbamazepine [periplasm] | several | - | - | -
3OH_CBZtex: 3-Hydroxycarbamazepine diffusion extracellular to periplasm | 3-Hydroxycarbamazepine [extracellular space] ⇌ 3-Hydroxycarbamazepine [periplasm] | several | - | - | -
3OH_DLOR_GLCtex: 3-Hydroxydesloratadine Glucuronide diffusion extracellular to periplasm | 3-Hydroxydesloratadine Glucuronide [extracellular space] ⇌ 3-Hydroxydesloratadine Glucuronide [periplasm] | several | - | - | -
3OH_DLOR_GLCt2pp: Glucuronate transport in via proton symport 3-Hydroxydesloratadine Glucuronide, periplasmatic | 3-Hydroxydesloratadine Glucuronide [periplasm] + proton [periplasm] → 3-Hydroxydesloratadine Glucuronide [cytosol] + proton [cytosol] | several | - | - | -
3OH_DLORtepp: beta-glucuronidase reaction product export 3-Hydroxydesloratadine, periplasmatic | 3-Hydroxydesloratadine [cytosol] → 3-Hydroxydesloratadine [periplasm] | several | - | - | -
3OH_DLORtex: 3-Hydroxydesloratadine diffusion extracellular to periplasm | 3-Hydroxydesloratadine [extracellular space] ⇌ 3-Hydroxydesloratadine [periplasm] | several | - | - | -
3OH_MDEA_GLCtex: 3-Hydroxy N-Desethylamiodarone Glucuronide (3-Hydroxy_MDEA_Glc) (M15) diffusion extracellular to periplasm | 3-Hydroxy N-Desethylamiodarone Glucuronide (3-Hydroxy_MDEA_Glc) (M15) [extracellular space] ⇌ 3-Hydroxy N-Desethylamiodarone Glucuronide (3-Hydroxy_MDEA_Glc) (M15) [periplasm] | several | - | - | -
3OH_MDEA_GLCt2pp: Glucuronate transport in via proton symport 3-Hydroxy N-Desethylamiodarone Glucuronide (3-Hydroxy_MDEA_Glc) (M15), periplasmatic | 3-Hydroxy N-Desethylamiodarone Glucuronide (3-Hydroxy_MDEA_Glc) (M15) [periplasm] + proton [periplasm] → 3-Hydroxy N-Desethylamiodarone Glucuronide (3-Hydroxy_MDEA_Glc) (M15) [cytosol] + proton [cytosol] | several | - | - | -
3OH_MDEAtepp: beta-glucuronidase reaction product export 3-Hydroxy N-Desethylamiodarone (3-Hydroxy_MDEA) (M8), periplasmatic | 3-Hydroxy N-Desethylamiodarone (3-Hydroxy_MDEA) (M8) [cytosol] → 3-Hydroxy N-Desethylamiodarone (3-Hydroxy_MDEA) (M8) [periplasm] | several | - | - | -
3OH_MDEAtex: 3-Hydroxy N-Desethylamiodarone (3-Hydroxy_MDEA) (M8) diffusion extracellular to periplasm | 3-Hydroxy N-Desethylamiodarone (3-Hydroxy_MDEA) (M8) [extracellular space] ⇌ 3-Hydroxy N-Desethylamiodarone (3-Hydroxy_MDEA) (M8) [periplasm] | several | - | - | -
3OH_MXN_GLCtex: 3-Hydroxymorphinan O-Glucuronide diffusion extracellular to periplasm | 3-Hydroxymorphinan O-Glucuronide [extracellular space] ⇌ 3-Hydroxymorphinan O-Glucuronide [periplasm] | several | - | - | -
3OH_MXN_GLCt2pp: Glucuronate transport in via proton symport 3-Hydroxymorphinan O-Glucuronide, periplasmatic | 3-Hydroxymorphinan O-Glucuronide [periplasm] + proton [periplasm] → 3-Hydroxymorphinan O-Glucuronide [cytosol] + proton [cytosol] | several | - | - | -
3OH_MXNtepp: beta-glucuronidase reaction product export 3-Hydroxymorphinan, periplasmatic | 3-Hydroxymorphinan [cytosol] → 3-Hydroxymorphinan [periplasm] | several | - | - | -
3OH_MXNtex: 3-Hydroxymorphinan diffusion extracellular to periplasm | 3-Hydroxymorphinan [extracellular space] ⇌ 3-Hydroxymorphinan [periplasm] | several | - | - | -
4ABUTtex: 4-Aminobutanoate diffusion extracellular to periplasm | 4-Aminobutanoate [extracellular space] ⇌ 4-Aminobutanoate [periplasm] | several | - | - | -
ABUTt2pp: 4-aminobutyrate reversible transport in via proton symport, irreversible, periplasmatic | 4-Aminobutanoate [periplasm] + proton [periplasm] → 4-Aminobutanoate [cytosol] + proton [cytosol] | several | - | - | -
GLUABUTt7pp: 4-aminobutyrate/glutamate antiport, periplasmatic | 4-Aminobutanoate [cytosol] + L-glutamate [periplasm] ⇌ 4-Aminobutanoate [periplasm] + L-glutamate [cytosol] | several | - | - | -
4ABZtex: 4-Aminobenzoate diffusion extracellular to periplasm | 4-Aminobenzoate [extracellular space] ⇌ 4-Aminobenzoate [periplasm] | several | - | - | -
4ABZt2pp: 4-aminobenzoic acid transport via proton symport, periplasmatic | 4-Aminobenzoate [periplasm] + proton [periplasm] → 4-Aminobenzoate [cytosol] + proton [cytosol] | several | - | - | -
4DH_TPNO_1GLCtex: 4-Dehydroxytempol 1-O-Glucuronide diffusion extracellular to periplasm | 4-Dehydroxytempol 1-O-Glucuronide [extracellular space] ⇌ 4-Dehydroxytempol 1-O-Glucuronide [periplasm] | several | - | - | -
4DH_TPNO_1GLCt2pp: Glucuronate transport in via proton symport 4-Dehydroxytempol 1-O-Glucuronide, periplasmatic | 4-Dehydroxytempol 1-O-Glucuronide [periplasm] + proton [periplasm] → 4-Dehydroxytempol 1-O-Glucuronide [cytosol] + proton [cytosol] | several | - | - | -
4DH_TPNOtepp: beta-glucuronidase reaction product export 4-Dehydroxytempol, periplasmatic | 4-Dehydroxytempol [cytosol] → 4-Dehydroxytempol [periplasm] | several | - | - | -
4DH_TPNOtex: 4-Dehydroxytempol diffusion extracellular to periplasm | 4-Dehydroxytempol [extracellular space] ⇌ 4-Dehydroxytempol [periplasm] | several | - | - | -
4HMDGLUCtex: 4-OH-midazolam-glucuronide diffusion extracellular to periplasm | 4-OH-midazolam-glucuronide [extracellular space] ⇌ 4-OH-midazolam-glucuronide [periplasm] | several | - | - | -
4HMDGLUCt2pp: Glucuronate transport in via proton symport 4-OH-midazolam-glucuronide, periplasmatic | 4-OH-midazolam-glucuronide [periplasm] + proton [periplasm] → 4-OH-midazolam-glucuronide [cytosol] + proton [cytosol] | several | - | - | -
4OHMDZtepp: beta-glucuronidase reaction product export 4-OH-midazolam, periplasmatic | 4-OH-midazolam [cytosol] → 4-OH-midazolam [periplasm] | several | - | - | -
4OHMDZtex: 4-OH-midazolam diffusion extracellular to periplasm | 4-OH-midazolam [extracellular space] ⇌ 4-OH-midazolam [periplasm] | several | - | - | -
4OH_DCF_GLCtex: 4-Hydroxydiclofenac Glucuronide diffusion extracellular to periplasm | 4-Hydroxydiclofenac Glucuronide [extracellular space] ⇌ 4-Hydroxydiclofenac Glucuronide [periplasm] | several | - | - | -
4OH_DCF_GLCt2pp: Glucuronate transport in via proton symport 4-Hydroxydiclofenac Glucuronide, periplasmatic | 4-Hydroxydiclofenac Glucuronide [periplasm] + proton [periplasm] → 4-Hydroxydiclofenac Glucuronide [cytosol] + proton [cytosol] | several | - | - | -
4OH_DCFtepp: beta-glucuronidase reaction product export 4-Hydroxydiclofenac, periplasmatic | 4-Hydroxydiclofenac [cytosol] → 4-Hydroxydiclofenac [periplasm] | several | - | - | -
4OH_DCFtex: 4-Hydroxydiclofenac diffusion extracellular to periplasm | 4-Hydroxydiclofenac [extracellular space] ⇌ 4-Hydroxydiclofenac [periplasm] | several | - | - | -
4OH_KP_GLCtex: 4-Hydroxybenzyl Ketoprofen Glucuronide diffusion extracellular to periplasm | 4-Hydroxybenzyl Ketoprofen Glucuronide [extracellular space] ⇌ 4-Hydroxybenzyl Ketoprofen Glucuronide [periplasm] | several | - | - | -
4OH_KP_GLCt2pp: Glucuronate transport in via proton symport 4-Hydroxybenzyl Ketoprofen Glucuronide, periplasmatic | 4-Hydroxybenzyl Ketoprofen Glucuronide [periplasm] + proton [periplasm] → 4-Hydroxybenzyl Ketoprofen Glucuronide [cytosol] + proton [cytosol] | several | - | - | -
4OH_KPtepp: beta-glucuronidase reaction product export 4-Hydroxybenzyl Ketoprofen, periplasmatic | 4-Hydroxybenzyl Ketoprofen [cytosol] → 4-Hydroxybenzyl Ketoprofen [periplasm] | several | - | - | -
4OH_KPtex: 4-Hydroxybenzyl Ketoprofen diffusion extracellular to periplasm | 4-Hydroxybenzyl Ketoprofen [extracellular space] ⇌ 4-Hydroxybenzyl Ketoprofen [periplasm] | several | - | - | -
4OH_LEVOLE_GLCtex: 4-Hydroxy Levamisole Glucuronide diffusion extracellular to periplasm | 4-Hydroxy Levamisole Glucuronide [extracellular space] ⇌ 4-Hydroxy Levamisole Glucuronide [periplasm] | several | - | - | -
4OH_LEVOLE_GLCt2pp: Glucuronate transport in via proton symport 4-Hydroxy Levamisole Glucuronide, periplasmatic | 4-Hydroxy Levamisole Glucuronide [periplasm] + proton [periplasm] → 4-Hydroxy Levamisole Glucuronide [cytosol] + proton [cytosol] | several | - | - | -
4OH_LEVOLEtepp: beta-glucuronidase reaction product export 4-Hydroxy Levamisole (M1), periplasmatic | 4-Hydroxy Levamisole (M1) [cytosol] → 4-Hydroxy Levamisole (M1) [periplasm] | several | - | - | -
4OH_LEVOLEtex: 4-Hydroxy Levamisole (M1) diffusion extracellular to periplasm | 4-Hydroxy Levamisole (M1) [extracellular space] ⇌ 4-Hydroxy Levamisole (M1) [periplasm] | several | - | - | -
4OH_METH_GLCtex: 4-Hydroxymethamphetamine Glucuronide diffusion extracellular to periplasm | 4-Hydroxymethamphetamine Glucuronide [extracellular space] ⇌ 4-Hydroxymethamphetamine Glucuronide [periplasm] | several | - | - | -
4OH_METH_GLCt2pp: Glucuronate transport in via proton symport 4-Hydroxymethamphetamine Glucuronide, periplasmatic | 4-Hydroxymethamphetamine Glucuronide [periplasm] + proton [periplasm] → 4-Hydroxymethamphetamine Glucuronide [cytosol] + proton [cytosol] | several | - | - | -
4OH_METHtepp: beta-glucuronidase reaction product export 4-Hydroxymethamphetamine, periplasmatic | 4-Hydroxymethamphetamine [cytosol] → 4-Hydroxymethamphetamine [periplasm] | several | - | - | -
4OH_METHtex: 4-Hydroxymethamphetamine diffusion extracellular to periplasm | 4-Hydroxymethamphetamine [extracellular space] ⇌ 4-Hydroxymethamphetamine [periplasm] | several | - | - | -
4OH_PROPL_GLCtex: 4-Hydroxypropranolol Glucuronide diffusion extracellular to periplasm | 4-Hydroxypropranolol Glucuronide [extracellular space] ⇌ 4-Hydroxypropranolol Glucuronide [periplasm] | several | - | - | -
4OH_PROPL_GLCt2pp: Glucuronate transport in via proton symport 4-Hydroxypropranolol Glucuronide, periplasmatic | 4-Hydroxypropranolol Glucuronide [periplasm] + proton [periplasm] → 4-Hydroxypropranolol Glucuronide [cytosol] + proton [cytosol] | several | - | - | -
4OH_PROPLtepp: beta-glucuronidase reaction product export 4-Hydroxypropanolol, periplasmatic | 4-Hydroxypropanolol [cytosol] → 4-Hydroxypropanolol [periplasm] | several | - | - | -
4OH_PROPLtex: 4-Hydroxypropanolol diffusion extracellular to periplasm | 4-Hydroxypropanolol [extracellular space] ⇌ 4-Hydroxypropanolol [periplasm] | several | - | - | -
4OH_TRZ_GLCtex: 4-Hydroxy Triazolam Glucuronide diffusion extracellular to periplasm | 4-Hydroxy Triazolam Glucuronide [extracellular space] ⇌ 4-Hydroxy Triazolam Glucuronide [periplasm] | several | - | - | -
4OH_TRZ_GLCt2pp: Glucuronate transport in via proton symport 4-Hydroxy Triazolam Glucuronide, periplasmatic | 4-Hydroxy Triazolam Glucuronide [periplasm] + proton [periplasm] → 4-Hydroxy Triazolam Glucuronide [cytosol] + proton [cytosol] | several | - | - | -
4OH_TRZtepp: beta-glucuronidase reaction product export 4-Hydroxytriazolam, periplasmatic | 4-Hydroxytriazolam [cytosol] → 4-Hydroxytriazolam [periplasm] | several | - | - | -
4OH_TRZtex: 4-Hydroxytriazolam diffusion extracellular to periplasm | 4-Hydroxytriazolam [extracellular space] ⇌ 4-Hydroxytriazolam [periplasm] | several | - | - | -
4OH_VCZ_GLCtex: 4-Hydroxyvoriconazole Glucuronide diffusion extracellular to periplasm | 4-Hydroxyvoriconazole Glucuronide [extracellular space] ⇌ 4-Hydroxyvoriconazole Glucuronide [periplasm] | several | - | - | -
4OH_VCZ_GLCt2pp: Glucuronate transport in via proton symport 4-Hydroxyvoriconazole Glucuronide, periplasmatic | 4-Hydroxyvoriconazole Glucuronide [periplasm] + proton [periplasm] → 4-Hydroxyvoriconazole Glucuronide [cytosol] + proton [cytosol] | several | - | - | -
4OH_VCZtepp: beta-glucuronidase reaction product export 4-Hydroxyvoriconazole, periplasmatic | 4-Hydroxyvoriconazole [cytosol] → 4-Hydroxyvoriconazole [periplasm] | several | - | - | -
4OH_VCZtex: 4-Hydroxyvoriconazole diffusion extracellular to periplasm | 4-Hydroxyvoriconazole [extracellular space] ⇌ 4-Hydroxyvoriconazole [periplasm] | several | - | - | -
5ASAtex: 5-aminosalicylic acid (Mesalamine) diffusion extracellular to periplasm | 5-Aminosalicylic Acid (Mesalamine) [extracellular space] ⇌ 5-Aminosalicylic Acid (Mesalamine) [periplasm] | several | - | - | -
5ASAppp: 5-aminosalicylic acid permease, periplasmatic | 5-Aminosalicylic Acid (Mesalamine) [periplasm] ⇌ 5-Aminosalicylic Acid (Mesalamine) [cytosol] | several | - | - | -
5FURAtex: 5-Fluorouracil diffusion extracellular to periplasm | 5-Fluorouracil [extracellular space] ⇌ 5-Fluorouracil [periplasm] | several | - | - | -
5FURAtpp: 5-Fluorouracil transport via Faciliated Diffusion, periplasmatic | 5-Fluorouracil [periplasm] ⇌ 5-Fluorouracil [cytosol] | several | - | - | -
5MTHFtex: 5-Methyltetrahydrofolate diffusion extracellular to periplasm | 5-Methyltetrahydrofolate [extracellular space] ⇌ 5-Methyltetrahydrofolate [periplasm] | several | - | - | -
5OHFVSGLUtex: 5-hydroxy-fluvastatin-glucuronide diffusion extracellular to periplasm | 5-hydroxy-fluvastatin-glucuronide [extracellular space] ⇌ 5-hydroxy-fluvastatin-glucuronide [periplasm] | several | - | - | -
5OHFVSGLUt2pp: Glucuronate transport in via proton symport 5-hydroxy-fluvastatin-glucuronide, periplasmatic | 5-hydroxy-fluvastatin-glucuronide [periplasm] + proton [periplasm] → 5-hydroxy-fluvastatin-glucuronide [cytosol] + proton [cytosol] | several | - | - | -
5OHFVStepp: beta-glucuronidase reaction product export 5-hydroxy-fluvastatin, periplasmatic | 5-hydroxy-fluvastatin [cytosol] → 5-hydroxy-fluvastatin [periplasm] | several | - | - | -
5OHFVStex: 5-hydroxy-fluvastatin diffusion extracellular to periplasm | 5-hydroxy-fluvastatin [extracellular space] ⇌ 5-hydroxy-fluvastatin [periplasm] | several | - | - | -
5OH_SULFP_GLCtex: 5-Hydroxy-Sulfapyridine-O-Glucuronide diffusion extracellular to periplasm | 5-Hydroxy-Sulfapyridine-O-Glucuronide [extracellular space] ⇌ 5-Hydroxy-Sulfapyridine-O-Glucuronide [periplasm] | several | - | - | -
5OH_SULFP_GLCt2pp: Glucuronate transport in via proton symport 5-Hydroxy-Sulfapyridine-O-Glucuronide, periplasmatic | 5-Hydroxy-Sulfapyridine-O-Glucuronide [periplasm] + proton [periplasm] → 5-Hydroxy-Sulfapyridine-O-Glucuronide [cytosol] + proton [cytosol] | several | - | - | -
5OH_SULFPtepp: beta-glucuronidase reaction product export 5-Hydroxy-Sulfapyridine, periplasmatic | 5-Hydroxy-Sulfapyridine [cytosol] → 5-Hydroxy-Sulfapyridine [periplasm] | several | - | - | -
5OH_SULFPtex: 5-Hydroxy-Sulfapyridine diffusion extracellular to periplasm | 5-Hydroxy-Sulfapyridine [extracellular space] ⇌ 5-Hydroxy-Sulfapyridine [periplasm] | several | - | - | -
6BHGLZGLCtex: 6-beta-OH-gliclazide-glucuronide diffusion extracellular to periplasm | 6-beta-OH-gliclazide-glucuronide [extracellular space] ⇌ 6-beta-OH-gliclazide-glucuronide [periplasm] | several | - | - | -
6BHGLZGLCt2pp: Glucuronate transport in via proton symport 6-beta-OH-gliclazide-glucuronide, periplasmatic | 6-beta-OH-gliclazide-glucuronide [periplasm] + proton [periplasm] → 6-beta-OH-gliclazide-glucuronide [cytosol] + proton [cytosol] | several | - | - | -
6BHGLZtepp: beta-glucuronidase reaction product export 6-beta-OH-gliclazide, periplasmatic | 6-beta-OH-gliclazide [cytosol] → 6-beta-OH-gliclazide [periplasm] | several | - | - | -
6BHGLZtex: 6-beta-OH-gliclazide diffusion extracellular to periplasm | 6-beta-OH-gliclazide [extracellular space] ⇌ 6-beta-OH-gliclazide [periplasm] | several | - | - | -
6OHFVSGLUtex: 6-hydroxy-fluvastatin-glucuronide diffusion extracellular to periplasm | 6-hydroxy-fluvastatin-glucuronide [extracellular space] ⇌ 6-hydroxy-fluvastatin-glucuronide [periplasm] | several | - | - | -
6OHFVSGLUt2pp: Glucuronate transport in via proton symport 6-hydroxy-fluvastatin-glucuronide, periplasmatic | 6-hydroxy-fluvastatin-glucuronide [periplasm] + proton [periplasm] → 6-hydroxy-fluvastatin-glucuronide [cytosol] + proton [cytosol] | several | - | - | -
6OHFVStepp: beta-glucuronidase reaction product export 6-hydroxy-fluvastatin, periplasmatic | 6-hydroxy-fluvastatin [cytosol] → 6-hydroxy-fluvastatin [periplasm] | several | - | - | -
6OHFVStex: 6-hydroxy-fluvastatin diffusion extracellular to periplasm | 6-hydroxy-fluvastatin [extracellular space] ⇌ 6-hydroxy-fluvastatin [periplasm] | several | - | - | -
7A_CZPtex: 7-Aminoclonazepam diffusion extracellular to periplasm | 7-Aminoclonazepam [extracellular space] ⇌ 7-Aminoclonazepam [periplasm] | several | - | - | -
7BHGLZGLCtex: 7-beta-OH-gliclazide-glucuronide diffusion extracellular to periplasm | 7-beta-OH-gliclazide-glucuronide [extracellular space] ⇌ 7-beta-OH-gliclazide-glucuronide [periplasm] | several | - | - | -
7BHGLZGLCt2pp: Glucuronate transport in via proton symport (in),7-beta-OH-gliclazide-glucuronide, periplasmatic | 7-beta-OH-gliclazide-glucuronide [periplasm] + proton [periplasm] → 7-beta-OH-gliclazide-glucuronide [cytosol] + proton [cytosol] | several | - | - | -
7BHGLZtepp: beta-glucuronidase reaction product export,7-beta-OH-gliclazide, periplasmatic | 7-beta-OH-gliclazide [cytosol] → 7-beta-OH-gliclazide [periplasm] | several | - | - | -
7BHGLZtex: 7-beta-OH-gliclazide diffusion extracellular to periplasm | 7-beta-OH-gliclazide [extracellular space] ⇌ 7-beta-OH-gliclazide [periplasm] | several | - | - | -
7DHCDCHOLtex: 7-Dehydrochenodeoxycholate diffusion extracellular to periplasm | 7-Dehydrochenodeoxycholate [extracellular space] ⇌ 7-Dehydrochenodeoxycholate [periplasm] | several | - | - | -
7OCHOLATEtex: 3alpha,12alpha-Dihydroxy-7-oxo-5beta-cholanate diffusion extracellular to periplasm | 3alpha,12alpha-Dihydroxy-7-oxo-5beta-cholanate [extracellular space] ⇌ 3alpha,12alpha-Dihydroxy-7-oxo-5beta-cholanate [periplasm] | several | - | - | -
BIACt4pp: Bile acid transport, 7-Dehydrocholate, periplasmatic | 3alpha,12alpha-Dihydroxy-7-oxo-5beta-cholanate [periplasm] + proton [periplasm] ⇌ 3alpha,12alpha-Dihydroxy-7-oxo-5beta-cholanate [cytosol] + proton [cytosol] | several | - | - | -
7OH_EFV_GLCtex: 7-hydroxy-Efavirenz Glucuronide diffusion extracellular to periplasm | 7-hydroxy-Efavirenz Glucuronide [extracellular space] ⇌ 7-hydroxy-Efavirenz Glucuronide [periplasm] | several | - | - | -
7OH_EFV_GLCt2pp: Glucuronate transport in via proton symport 7-hydroxy-Efavirenz Glucuronide, periplasmatic | 7-hydroxy-Efavirenz Glucuronide [periplasm] + proton [periplasm] → 7-hydroxy-Efavirenz Glucuronide [cytosol] + proton [cytosol] | several | - | - | -
7OH_EFVtepp: beta-glucuronidase reaction product export 7-hydroxy-Efavirenz, periplasmatic | 7-hydroxy-Efavirenz [cytosol] → 7-hydroxy-Efavirenz [periplasm] | several | - | - | -
7OH_EFVtex: 7-hydroxy-Efavirenz diffusion extracellular to periplasm | 7-hydroxy-Efavirenz [extracellular space] ⇌ 7-hydroxy-Efavirenz [periplasm] | several | - | - | -
814DIOH_EFV_GLCtex: 8,14-Dihydroxyefavirenz Glucuronide diffusion extracellular to periplasm | 8,14-Dihydroxyefavirenz Glucuronide [extracellular space] ⇌ 8,14-Dihydroxyefavirenz Glucuronide [periplasm] | several | - | - | -
814DIOH_EFV_GLCt2pp: Glucuronate transport in via proton symport 8 14-Dihydroxyefavirenz Glucuronide, periplasmatic | 8,14-Dihydroxyefavirenz Glucuronide [periplasm] + proton [periplasm] → 8,14-Dihydroxyefavirenz Glucuronide [cytosol] + proton [cytosol] | several | - | - | -
814DIOH_EFVtepp: beta-glucuronidase reaction product export 8 14-Dihydroxyefavirenz, periplasmatic | 8,14-Dihydroxyefavirenz [cytosol] → 8,14-Dihydroxyefavirenz [periplasm] | several | - | - | -
814DIOH_EFVtex: 8,14-Dihydroxyefavirenz diffusion extracellular to periplasm | 8,14-Dihydroxyefavirenz [extracellular space] ⇌ 8,14-Dihydroxyefavirenz [periplasm] | several | - | - | -
8OH_EFV_GLCtex: 8-hydroxy-Efavirenz Glucuronide diffusion extracellular to periplasm | 8-hydroxy-Efavirenz Glucuronide [extracellular space] ⇌ 8-hydroxy-Efavirenz Glucuronide [periplasm] | several | - | - | -
8OH_EFV_GLCt2pp: Glucuronate transport in via proton symport 8-hydroxy-Efavirenz Glucuronide, periplasmatic | 8-hydroxy-Efavirenz Glucuronide [periplasm] + proton [periplasm] → 8-hydroxy-Efavirenz Glucuronide [cytosol] + proton [cytosol] | several | - | - | -
8OH_EFVtepp: beta-glucuronidase reaction product export 8-hydroxy-Efavirenz, periplasmatic | 8-hydroxy-Efavirenz [cytosol] → 8-hydroxy-Efavirenz [periplasm] | several | - | - | -
8OH_EFVtex: 8-hydroxy-Efavirenz diffusion extracellular to periplasm | 8-hydroxy-Efavirenz [extracellular space] ⇌ 8-hydroxy-Efavirenz [periplasm] | several | - | - | -
AC5ASAppp: N-Acetyl-5-Aminosalicylic Acid permease, periplasmatic | N-Acetyl-5-Aminosalicylic Acid [cytosol] ⇌ N-Acetyl-5-Aminosalicylic Acid [periplasm] | several | - | - | -
AC5ASAtex: N-Acetyl-5-Aminosalicylic Acid diffusion extracellular to periplasm | N-Acetyl-5-Aminosalicylic Acid [extracellular space] ⇌ N-Acetyl-5-Aminosalicylic Acid [periplasm] | several | - | - | -
ACALDtex: acetaldehyde diffusion extracellular to periplasm | Acetaldehyde [extracellular space] ⇌ Acetaldehyde [periplasm] | several | - | - | -
ACALDtpp: Acetaldehyde Reversible Transport, periplasmatic | Acetaldehyde [periplasm] ⇌ Acetaldehyde [cytosol] | several | - | - | -
ACGAMtex: N-acetyl-D-glucosamine diffusion extracellular to periplasm | N-acetyl-D-glucosamine [extracellular space] ⇌ N-acetyl-D-glucosamine [periplasm] | several | - | - | -
ACGAptspp: N-Acetyl-D-glucosamine transport via PEP:Pyr PTS, periplasmatic | N-acetyl-D-glucosamine [periplasm] + Phosphoenolpyruvate [cytosol] → N-acetyl-D-glucosamine 6-phosphate(2-) [cytosol] + Pyruvate [cytosol] | several | - | - | -
ACISNZDppp: N-Acetylisoniazid permease, periplasmatic | N-Acetylisoniazid [cytosol] ⇌ N-Acetylisoniazid [periplasm] | several | - | - | -
ACISNZDtex: N-Acetylisoniazid diffusion extracellular to periplasm | N-Acetylisoniazid [extracellular space] ⇌ N-Acetylisoniazid [periplasm] | several | - | - | -
ACMPGLUtex: Acetaminophen glucuronide diffusion extracellular to periplasm | Acetaminophen glucuronide [extracellular space] ⇌ Acetaminophen glucuronide [periplasm] | several | - | - | -
ACMPGLUt2pp: Glucuronate transport in via proton symport Acetaminophen glucuronide, periplasmatic | Acetaminophen glucuronide [periplasm] + proton [periplasm] → Acetaminophen glucuronide [cytosol] + proton [cytosol] | several | - | - | -
ACMP_GLCtex: Acetaminophen Glucuronide diffusion extracellular to periplasm | Acetaminophen Glucuronide [extracellular space] ⇌ Acetaminophen Glucuronide [periplasm] | several | - | - | -
ACMP_GLCt2pp: Glucuronate transport in via proton symport Acetaminophen Glucuronide, periplasmatic | Acetaminophen Glucuronide [periplasm] + proton [periplasm] → Acetaminophen Glucuronide [cytosol] + proton [cytosol] | several | - | - | -
ACMPtepp: beta-glucuronidase reaction product export Acetaminophen, periplasmatic | acetaminophen/ paracetamol [cytosol] → acetaminophen/ paracetamol [periplasm] | several | - | - | -
ACMPtex: acetaminophen/ paracetamol diffusion extracellular to periplasm | acetaminophen/ paracetamol [extracellular space] ⇌ acetaminophen/ paracetamol [periplasm] | several | - | - | -
AC_AMN_B_GLY_GLCtex: Acetyl 4-Aminobenzoylglycine Glucuronide diffusion extracellular to periplasm | Acetyl 4-Aminobenzoylglycine Glucuronide [extracellular space] ⇌ Acetyl 4-Aminobenzoylglycine Glucuronide [periplasm] | several | - | - | -
AC_AMN_B_GLY_GLCt2pp: Glucuronate transport in via proton symport Acetyl 4-Aminobenzoylglycine Glucuronide, periplasmatic | Acetyl 4-Aminobenzoylglycine Glucuronide [periplasm] + proton [periplasm] → Acetyl 4-Aminobenzoylglycine Glucuronide [cytosol] + proton [cytosol] | several | - | - | -
AC_AMN_B_GLYtepp: beta-glucuronidase reaction product export Acetyl 4-Aminobenzoylglycine, periplasmatic | Acetyl 4-Aminobenzoylglycine [cytosol] → Acetyl 4-Aminobenzoylglycine [periplasm] | several | - | - | -
AC_AMN_B_GLYtex: Acetyl 4-Aminobenzoylglycine diffusion extracellular to periplasm | Acetyl 4-Aminobenzoylglycine [extracellular space] ⇌ Acetyl 4-Aminobenzoylglycine [periplasm] | several | - | - | -
ACtex: acetate diffusion extracellular to periplasm | Acetate [extracellular space] ⇌ Acetate [periplasm] | several | - | - | -
ACtrpp: acetate transporter, periplasmatic | Acetate [periplasm] ⇌ Acetate [cytosol] | several | - | - | -
ADNtex: Adenosine diffusion extracellular to periplasm | Adenosine [extracellular space] ⇌ Adenosine [periplasm] | several | - | - | -
ADNCNT3tcpp: Adenosine Transport Cnt3, periplasmatic | Adenosine [periplasm] + proton [periplasm] ⇌ Adenosine [cytosol] + proton [cytosol] | several | - | - | -
ADOCBLtex: Adenosylcobalamin diffusion extracellular to periplasm | Adenosylcobalamin [extracellular space] ⇌ Adenosylcobalamin [periplasm] | several | - | - | -
ADOCBLabcpp: Adenosylcobalamin transport via ABC system, periplasmatic | Adenosylcobalamin [periplasm] + ATP [cytosol] + Water [cytosol] → Adenosylcobalamin [cytosol] + ADP [cytosol] + proton [cytosol] + hydrogenphosphate [cytosol] | several | - | - | -
CBLTDepp: Release of B12 by SIMPle Diffusion, periplasmatic | Adenosylcobalamin [cytosol] → Adenosylcobalamin [periplasm] | several | - | - | -
AKGtex: 2-Oxoglutarate diffusion extracellular to periplasm | 2-Oxoglutarate [extracellular space] ⇌ 2-Oxoglutarate [periplasm] | several | - | - | -
AKGt2rpp: 2-oxoglutarate reversible transport via symport, periplasmatic | 2-Oxoglutarate [periplasm] + proton [periplasm] ⇌ 2-Oxoglutarate [cytosol] + proton [cytosol] | several | - | - | -
ALAASPtex: L-alanyl-L-aspartate diffusion extracellular to periplasm | L-alanyl-L-aspartate [extracellular space] ⇌ L-alanyl-L-aspartate [periplasm] | several | - | - | -
ALAASPabcpp: L-alanyl-L-aspartate transport via ABC system, periplasmatic | L-alanyl-L-aspartate [periplasm] + ATP [cytosol] + Water [cytosol] → ADP [cytosol] + L-alanyl-L-aspartate [cytosol] + proton [cytosol] + hydrogenphosphate [cytosol] | several | - | - | -